Lipopolysaccharide biosynthesis in Escherichia coli O104 H4 str Ec11 4986
Subsystem of AGORA2 Escherichia coli O104 H4 str Ec11 4986, a genome-scale metabolic model of Escherichia coli O104 H4 str Ec11 4986, version 2.01. It holds 31 reactions and 32 genes.

reaction | equation | compartment | EC | gene rule | PMID
Glucosyltransferase IV, reversible | phosphate + Sucrose ⇌ D-Fructose + D-Glucose 1-phosphate | cytosol | 2.4.1.- | WP_000810500.1 | -
3-deoxy-D-manno-octulosonic-acid 8-phosphate synthease, reversible | D-Arabinose 5-phosphate + H2O + Phosphoenolpyruvate ⇌ 3-Deoxy-D-manno-octulosonate 8-phosphate + phosphate | cytosol | 2.5.1.55 | AK819_RS03755 | -
3-deoxy-manno-octulosonate-8-phosphatase | H2O + 3-Deoxy-D-manno-octulosonate 8-phosphate → 3-Deoxy-D-manno-2-octulosonate + phosphate | cytosol | 3.1.3.45 | AK819_RS15730 | -
3-deoxy-manno-octulosonate cytidylyltransferase | CTP + 3-Deoxy-D-manno-2-octulosonate → CMP-3-deoxy-D-manno-octulosonate + Diphosphate | cytosol | 2.7.7.38 | (WP_000011590.1 or AK819_RS01470) or (WP_000922446.1 or AK819_RS04960 or AK819_RS23610) | -
3-deoxy-D-manno-octulosonic acid transferase | CMP-3-deoxy-D-manno-octulosonate + KDO-lipid IV(A) ⇌ CMP + H+ + KDO(2)-lipid IV(A) | cytosol | 2.4.99.13 | - | -
Endotoxin Synthesis (lauroyl transferase) | Dodecanoyl-ACP (n-C12:0ACP) + KDO(2)-lipid IV(A) → acyl carrier protein + KDO(2)-lipid IV(A) with laurate | cytosol | 2.3.1.- | AK819_RS03030 or AK819_RS07775 or AK819_RS11075 or WP_000183365.1 or AK819_RS22140 | -
Endotoxin Synthesis (myristoyl transferase) | KDO(2)-lipid IV(A) with laurate + Myristoyl-ACP (n-C14:0ACP) → acyl carrier protein + KDO(2)-lipid (A) | cytosol | 2.3.1.- | - | -
heptosyltransferase I (LPS core synthesis) | ADP-L-glycero-D-manno-heptose + KDO(2)-lipid (A) → ADP + H+ + heptosyl-kdo2-lipidA | cytosol | 2.4.1.- | AK819_RS18040 | -
heptosyltransferase II (LPS core synthesis) | ADP-L-glycero-D-manno-heptose + heptosyl-kdo2-lipidA → ADP + H+ + heptosyl-heptosyl-kdo2-lipidA | cytosol | 2.4.1.- | AK819_RS18035 | -
LPS heptose kinase I (LPS core synthesis) | ATP + heptosyl-heptosyl-kdo2-lipidA → ADP + H+ + phospho-heptosyl-heptosyl-kdo2-lipidA | cytosol | 2.7.1.166 | AK819_RS18070 | -
heptosyltransferase III (LPS core synthesis) | ADP-L-glycero-D-manno-heptose + phospho-heptosyl-heptosyl-kdo2-lipidA → ADP + H+ + heptosyl-phospho-heptosyl-heptosyl-kdo2-lipidA | cytosol | 2.4.1.- | AK819_RS18080 | -
LPS heptose kinase II (LPS core synthesis) | ATP + heptosyl-phospho-heptosyl-heptosyl-kdo2-lipidA → ADP + H+ + phospho-heptosyl-phospho-heptosyl-heptosyl-kdo2-lipidA | cytosol | 2.7.1.167 | AK819_RS18060 | -
3-deoxy-D-manno-octulosonic acid transferase III (LPS core biosynthesis) | CMP-3-deoxy-D-manno-octulosonate + phospho-heptosyl-phospho-heptosyl-heptosyl-kdo2-lipidA → CMP + H+ + kdo-phospho-heptosyl-phospho-heptosyl-heptosyl-kdo2-lipidA | cytosol | 2.4.99.12 | - | -
rhamnosyltransferase I (LPS core biosynthesis) | dTDP-L-rhamnose + kdo-phospho-heptosyl-phospho-heptosyl-heptosyl-kdo2-lipidA → dTDP + H+ + inner core oligosaccharide lipid A (E coli) | cytosol | 2.4.1.- | - | -
glucosyltransferase I (LPS core synthesis) | inner core oligosaccharide lipid A (E coli) + UDPglucose → glucosyl-inner core oligosaccharide lipid A + H+ + UDP | cytosol | 2.4.1.- | AK819_RS18075 | -
galactosyltransferase I (LPS core synthesis) | glucosyl-inner core oligosaccharide lipid A + UDPglucose → galactosyl-glucosyl-inner core oligosaccharide lipid A + H+ + UDP | cytosol | 2.4.1.- | - | -
glucosyltransferase II (LPS core synthesis) | galactosyl-glucosyl-inner core oligosaccharide lipid A + UDPglucose → glucosyl-galactosyl-glucosyl-inner core oligosaccharide lipid A + H+ + UDP | cytosol | 2.4.1.- | AK819_RS18065 | -
glucosyltransferase III (LPS core synthesis) | glucosyl-galactosyl-glucosyl-inner core oligosaccharide lipid A + UDPglucose → glucosyl-glucosyl-galactosyl-glucosyl-inner core oligosaccharide lipid A + H+ + UDP | cytosol | 2.4.1.- | - | -
heptosyltransferase IV (LPS core synthesis) | ADP-L-glycero-D-manno-heptose + glucosyl-glucosyl-galactosyl-glucosyl-inner core oligosaccharide lipid A → ADP + core oligosaccharide lipid A + H+ | cytosol | 2.4.1.56 | AK819_RS18050 | -
3-deoxy-D-manno-octulosonic acid transferase | CMP-3-deoxy-D-manno-octulosonate + 2,3,23-Tetrakis(beta-hydroxymyristoyl)-D-glucosaminyl-1,6-beta-D-glucosamine 1,4-bisphosphate → CMP + H+ + KDO-lipid IV(A) | cytosol | 2.4.99.12 | - | -
sedoheptulose 7-phosphate isomerase (reversible) | Sedoheptulose 7-phosphate ⇌ D-Glycero-D-manno-heptose 7-phosphate | cytosol | 5.3.1.- | - | -
D-glycero-D-manno-heptose 7-phosphate kinase | ATP + D-Glycero-D-manno-heptose 7-phosphate → ADP + D-Glycero-D-manno-heptose 1,7-bisphosphate + H+ | cytosol | 2.7.1.167, 2.7.7.70 | - | -
D-glycero-D-manno-heptose 1,7-bisphosphate phosphatase | D-Glycero-D-manno-heptose 1,7-bisphosphate + H2O → D-Glycero-D-manno-heptose 1-phosphate + phosphate | cytosol | 3.1.3.82, 3.1.3.83 | AK819_RS23750 or WP_001299673.1 | -
D-glycero-D-manno-hepose 1-phosphate adenyltransferase | ATP + D-Glycero-D-manno-heptose 1-phosphate + H+ → ADP-D-glycero-D-manno-heptose + Diphosphate | cytosol | 2.7.1.167, 2.7.7.70 | - | -
ADP-D-glycero-D-manno-heptose epimerase | ADP-D-glycero-D-manno-heptose → ADP-L-glycero-D-manno-heptose | cytosol | 5.1.3.20 | AK819_RS18030 | -
dTDP-4-dehydrorhamnose reductase, reversible | dTDP-4-dehydro-6-deoxy-L-mannose(2-) + H+ + NADPH ⇌ dTDP-L-rhamnose + NADP+ | cytosol | 1.1.1.133 | - | -
UDP-3-O-acetylglucosamine deacetylase | H2O + UDP-3-O-(3-hydroxytetradecanoyl)-N-acetylglucosamine → Acetate + UDP-3-O-(3-hydroxytetradecanoyl)-D-glucosamine | cytosol | 3.5.1.108 | AK819_RS23220 or WP_000595482.1 | -
UDP-3-O-(3-hydroxymyristoyl)glucosamine acyltransferase | (R)-3-Hydroxytetradecanoyl-[acyl-carrier protein] + UDP-3-O-(3-hydroxytetradecanoyl)-D-glucosamine → acyl carrier protein + H+ + UDP-2,3-bis(3-hydroxytetradecanoyl)glucosamine | cytosol | 2.3.1.191 | AK819_RS23630 | -
Lipid A disaccaride synthase | 2,3-Bis(3-hydroxytetradecanoyl)-beta-D-glucosaminyl 1-phosphate + UDP-2,3-bis(3-hydroxytetradecanoyl)glucosamine → H+ + Lipid A Disaccharide + UDP | cytosol | 2.4.1.182 | AK819_RS23645 or WP_000139667.1 | -
Tetraacyldisaccharide 4kinase | ATP + Lipid A Disaccharide → ADP + H+ + 2,3,23-Tetrakis(beta-hydroxymyristoyl)-D-glucosaminyl-1,6-beta-D-glucosamine 1,4-bisphosphate | cytosol | 2.7.1.130 | AK819_RS01455 or WP_000570540.1 | -
UDP-sugar hydrolase | H2O + UDP-2,3-bis(3-hydroxytetradecanoyl)glucosamine → 2 H+ + 2,3-Bis(3-hydroxytetradecanoyl)-beta-D-glucosaminyl 1-phosphate + UMP | cytosol | 3.6.1.45 | AK819_RS25470 | -

Genes: AK819_RS18030, AK819_RS03030, AK819_RS07775, AK819_RS11075, WP_000183365.1, AK819_RS22140, AK819_RS18075, AK819_RS18065, WP_000810500.1, AK819_RS23750, WP_001299673.1, AK819_RS18070, AK819_RS18060, AK819_RS18040, AK819_RS18035, AK819_RS18080, AK819_RS18050, WP_000011590.1, AK819_RS01470, WP_000922446.1, AK819_RS04960, AK819_RS23610, AK819_RS15730, AK819_RS03755, AK819_RS23645, WP_000139667.1, AK819_RS01455, WP_000570540.1, AK819_RS23630, AK819_RS23220, WP_000595482.1, AK819_RS25470